TRUNC_070 (petemeng/metagenomics-best-practices): nitrate reduction VII (denitrification)
Organism: an organism or community that the file does not name
4 reactions.

reaction | equation | compartment | EC | gene rule | PMID
rxn00567_c0: nitric-oxide:ferricytochrome-c oxidoreductase | 2 H+ [cytosol] + Nitrite [extracellular space] + Cytochrome c2+ [cytosol] → H2O [extracellular space] + Cytochrome c3+ [cytosol] + NO [extracellular space] | several | 1.7.2.1 | - | -
rxn05889_c0: nitric-oxide:ferricytochrome-c2 oxidoreductase | 2 H+ + Nitrite + Ferrocytochrome c2 → H2O + NO + Ferricytochrome c2 | cytosol | 1.7.2.1 | - | -
rxn05890_c0: nitric-oxide:oxidized azurin oxidoreductase | 2 H+ + Nitrite + Reduced azurin → H2O + NO + Oxidized azurin | cytosol | 1.7.2.1 | - | -
rxn90093_c0: Nitrite reductase (NO forming) | 2 H+ + Cytochrome c2+ + Nitrite → H2O + Cytochrome c3+ + NO | cytosol | 1.7.2.1 | - | -